Valine, leucine and isoleucine degradation - Enterobacter hormaechei subsp. xiangfangensis 34399
KEGG pathway eclx00280
Organism: Enterobacter hormaechei subsp. xiangfangensis 34399 (Prokaryotes > Bacteria > Enterobacteria > Enterobacter)
Derived from the reference map by orthology, which does not show that the pathway is active here.
Class: Metabolism > Amino acid metabolism

[Reactions]
L-Leucine <=> 4-Methyl-2-oxopentanoate. L-Leucine + 2-Oxoglutarate <=> 4-Methyl-2-oxopentanoate + L-Glutamate (R01090, EC 2.6.1.42). Catalysed by branched-chain amino acid aminotransferase: LI66_22050.
Enzyme N6-(dihydrolipoyl)lysine => Enzyme N6-(lipoyl)lysine. Enzyme N6-(dihydrolipoyl)lysine + NAD+ <=> Enzyme N6-(lipoyl)lysine + NADH + H+ (R07618, EC 1.8.1.4). Catalysed by dihydrolipoyl dehydrogenase: LI66_03815.
2-Methylbut-2-enoyl-CoA => (2S,3S)-3-Hydroxy-2-methylbutanoyl-CoA. (2S,3S)-3-Hydroxy-2-methylbutanoyl-CoA <=> 2-Methylbut-2-enoyl-CoA + H2O (R04204, EC 4.2.1.17). Catalysed by enoyl-CoA hydratase: LI66_10270; 3-hydroxyacyl-CoA dehydrogenase / enoyl-CoA hydratase / 3-hydroxybutyryl-CoA epimerase: fadJ (LI66_15605); 3-hydroxyacyl-CoA dehydrogenase / enoyl-CoA hydratase / 3-hydroxybutyryl-CoA epimerase / enoyl-CoA isomerase: fadB (LI66_21800).
(2S,3S)-3-Hydroxy-2-methylbutanoyl-CoA <=> 2-Methylacetoacetyl-CoA. (2S,3S)-3-Hydroxy-2-methylbutanoyl-CoA + NAD+ <=> 2-Methylacetoacetyl-CoA + NADH + H+ (R04203, EC 1.1.1.35). Catalysed by 3-hydroxyacyl-CoA dehydrogenase / enoyl-CoA hydratase / 3-hydroxybutyryl-CoA epimerase: fadJ; 3-hydroxyacyl-CoA dehydrogenase / enoyl-CoA hydratase / 3-hydroxybutyryl-CoA epimerase / enoyl-CoA isomerase: fadB.
2-Methylacetoacetyl-CoA => Propanoyl-CoA + Acetyl-CoA. Propanoyl-CoA + Acetyl-CoA <=> CoA + 2-Methylacetoacetyl-CoA (R00927, EC 2.3.1.16). Catalysed by acetyl-CoA acyltransferase: fadI (LI66_15610), fadA (LI66_21805).
Acetyl-CoA <=> Acetoacetyl-CoA. 2 Acetyl-CoA <=> CoA + Acetoacetyl-CoA (R00238, EC 2.3.1.16, 2.3.1.9). Catalysed by acetyl-CoA C-acetyltransferase: LI66_18285; acetyl-CoA acyltransferase: fadI, fadA.
2-Methylprop-2-enoyl-CoA => (S)-3-Hydroxyisobutyryl-CoA. 2-Methylprop-2-enoyl-CoA + H2O <=> (S)-3-Hydroxyisobutyryl-CoA (R04224, EC 4.2.1.17). Catalysed by enoyl-CoA hydratase: LI66_10270; 3-hydroxyacyl-CoA dehydrogenase / enoyl-CoA hydratase / 3-hydroxybutyryl-CoA epimerase: fadJ; 3-hydroxyacyl-CoA dehydrogenase / enoyl-CoA hydratase / 3-hydroxybutyryl-CoA epimerase / enoyl-CoA isomerase: fadB.
(S)-Methylmalonate semialdehyde => Methylmalonate. (S)-Methylmalonate semialdehyde + NAD+ + H2O <=> Methylmalonate + NADH + H+ (R03869, EC 1.2.1.3). Catalysed by aldehyde dehydrogenase (NAD+): LI66_02935.
3-Methylcrotonyl-CoA <=> 3-Hydroxyisovaleryl-CoA. 3-Hydroxyisovaleryl-CoA <=> 3-Methylcrotonyl-CoA + H2O (R04137, EC 4.2.1.17). Catalysed by enoyl-CoA hydratase: LI66_10270; 3-hydroxyacyl-CoA dehydrogenase / enoyl-CoA hydratase / 3-hydroxybutyryl-CoA epimerase: fadJ; 3-hydroxyacyl-CoA dehydrogenase / enoyl-CoA hydratase / 3-hydroxybutyryl-CoA epimerase / enoyl-CoA isomerase: fadB.
L-Valine <=> 3-Methyl-2-oxobutanoic acid. L-Valine + 2-Oxoglutarate <=> 3-Methyl-2-oxobutanoic acid + L-Glutamate (R01214, EC 2.6.1.42). Catalysed by branched-chain amino acid aminotransferase: LI66_22050.
L-Isoleucine <=> (S)-3-Methyl-2-oxopentanoic acid. L-Isoleucine + 2-Oxoglutarate <=> (S)-3-Methyl-2-oxopentanoic acid + L-Glutamate (R02199, EC 2.6.1.42). Catalysed by branched-chain amino acid aminotransferase: LI66_22050.
